Model Exported from COBRA Toolbox (hongzhonglu/yeast_GEM_multi_omics_analysis): Pantothenate and coa biosynthesis
Organism: Saccharomyces cerevisiae S288C
9 reactions and 10 genes.

- 2-dehydropantoate + H+ + NADPH → (R)-pantoate + NADP(+) in the cytoplasm. 2-dehydropantoate 2-reductase, encoded by PAN5.
- (R)-pantoate + ATP + beta-alanine → (R)-pantothenate + AMP + diphosphate + H+ in the cytoplasm. pantothenate synthase, encoded by PAN6.
- (R)-pantothenate + ATP → (R)-4'-phosphopantothenic acid + ADP + H+ in the cytoplasm. pantothenate kinase, encoded by CAB1.
- (R)-4'-phosphopantothenic acid + CTP + L-cysteine → CMP + diphosphate + H+ + N-[(R)-4-phosphonopantothenoyl]-L-cysteine in the cytoplasm. phosphopantothenate-cysteine ligase, encoded by CAB2.
- H+ + N-[(R)-4-phosphonopantothenoyl]-L-cysteine → CO2 + pantetheine 4'-phosphate in the cytoplasm. phosphopantothenoylcysteine decarboxylase, encoded by CAB3 and SIS2 and VHS3.
- ATP + H+ + pantetheine 4'-phosphate → 3'-dephospho-CoA + diphosphate in the cytoplasm. pantetheine-phosphate adenylyltransferase, encoded by CAB4.
- 3'-dephospho-CoA + ATP → ADP + CoA + H+ in the cytoplasm. dephospho-CoA kinase, encoded by CAB5.
- 3-methyl-2-oxobutanoate + 5,10-methylenetetrahydrofolate + H2O → 2-dehydropantoate + THF in the cytoplasm. 3-methyl-2-oxobutanoate hydroxymethyltransferase, encoded by ECM31.
- ATP + H+ + pantetheine 4'-phosphate → 3'-dephospho-CoA + diphosphate in the cytoplasm. panthetheine-phosphate adenylyltransferase, no gene assigned.

Genes: PAN5, ECM31, CAB4, CAB1, PAN6, CAB2, CAB3, SIS2, VHS3, CAB5